PYR-TO-BUT-NADPH in Lachnobacterium bovis NK4B19
Subsystem of Lachnobacterium_bovis_NK4B19_[LacbovNK4B19_FD]-draft (thh32/MiMiC2), a genome-scale metabolic model of Lachnobacterium bovis NK4B19. It holds 3 reactions and 1 gene.

- H+ + Acetoacetyl-CoA + NADPH => NADP + (S)-3-Hydroxybutyryl-CoA in the cytosol. (S)-3-Hydroxybutanoyl-CoA:NADP+ oxidoreductase (EC 1.1.1.157), encoded by scaffold00006_20334_19495.
- 2 H+ + Acetoacetyl-CoA + NADPH => NADP + 3-Hydroxybutanoyl-CoA in the cytosol. (S)-3-Hydroxybutanoyl-CoA:NADP+ oxidoreductase (EC 1.1.1.157), encoded by scaffold00006_20334_19495.
- H+ + NADH + 3-Oxoadipyl-CoA => NAD + (3S)-3-Hydroxyadipyl-CoA in the cytosol. (S)-3-hydroxyacyl-CoA:NAD+ oxidoreductase (EC 1.1.1.157), encoded by scaffold00006_20334_19495.